Metabolic pathways - Mycobacterium cookii (part 1 of 9)
KEGG pathway mcoo01100
Organism: Mycobacterium cookii (Prokaryotes > Bacteria > Actinomycetota > Mycobacterium)
Genes are placed on KEGG's reference pathway by orthology. The organism may not use every step.
Class: Pathway map

[Fatty acid biosynthesis, elongation (module M00083, complete in this genome)]
1) Acetyl-[acyl-carrier protein] + Malonyl-[acyl-carrier protein] <=> Acetoacetyl-[acp]. Acetyl-[acyl-carrier protein] + Malonyl-[acyl-carrier protein] <=> Acetoacetyl-[acp] + CO2 + Acyl-carrier protein (R04355, EC 2.3.1.-). Catalysed by fatty acid synthase, bacteria type: fas (MCOO_15840).
2) Acetoacetyl-[acp] <=> (3R)-3-Hydroxybutanoyl-[acyl-carrier protein]. (3R)-3-Hydroxybutanoyl-[acyl-carrier protein] + NADP+ <=> Acetoacetyl-[acp] + NADPH + H+ (R04533, EC 1.1.1.100, 2.3.1.-). Catalysed by 3-oxoacyl-[acyl-carrier protein] reductase: MCOO_07990, MCOO_08200, MCOO_08340, fabG2 (MCOO_16840), MCOO_24290, MCOO_24460, MCOO_26180, MCOO_27170, fabG4 (MCOO_36040), MCOO_47730, MCOO_48080; fatty acid synthase, bacteria type: fas.
3) (3R)-3-Hydroxybutanoyl-[acyl-carrier protein] <=> But-2-enoyl-[acyl-carrier protein]. (3R)-3-Hydroxybutanoyl-[acyl-carrier protein] <=> But-2-enoyl-[acyl-carrier protein] + H2O (R04428, EC 2.3.1.-). Catalysed by fatty acid synthase, bacteria type: fas.
4) But-2-enoyl-[acyl-carrier protein] <=> Butyryl-[acp]. Butyryl-[acp] + NAD+ <=> But-2-enoyl-[acyl-carrier protein] + NADH + H+ (R04429, EC 1.3.1.9, 2.3.1.-). Catalysed by enoyl-[acyl-carrier protein] reductase II: MCOO_23080; fatty acid synthase, bacteria type: fas.
5) Butyryl-[acp] + Malonyl-[acyl-carrier protein] <=> 3-Oxohexanoyl-[acp]. Butyryl-[acp] + Malonyl-[acyl-carrier protein] <=> 3-Oxohexanoyl-[acp] + CO2 + Acyl-carrier protein (R04952, EC 2.3.1.-). Catalysed by fatty acid synthase, bacteria type: fas.
6) 3-Oxohexanoyl-[acp] <=> (3R)-3-Hydroxyhexanoyl-[acyl-carrier protein]. (3R)-3-Hydroxyhexanoyl-[acyl-carrier protein] + NADP+ <=> 3-Oxohexanoyl-[acp] + NADPH + H+ (R04953, EC 1.1.1.100, 2.3.1.-). Catalysed by 3-oxoacyl-[acyl-carrier protein] reductase: MCOO_07990, MCOO_08200, MCOO_08340, fabG2, MCOO_24290, MCOO_24460, MCOO_26180, MCOO_27170, fabG4, MCOO_47730, MCOO_48080; fatty acid synthase, bacteria type: fas.
7) (3R)-3-Hydroxyhexanoyl-[acyl-carrier protein] <=> trans-Hex-2-enoyl-[acp]. (3R)-3-Hydroxyhexanoyl-[acyl-carrier protein] <=> trans-Hex-2-enoyl-[acp] + H2O (R04954, EC 2.3.1.-). Catalysed by fatty acid synthase, bacteria type: fas.
8) trans-Hex-2-enoyl-[acp] <=> Hexanoyl-[acp]. Hexanoyl-[acp] + NAD+ <=> trans-Hex-2-enoyl-[acp] + NADH + H+ (R04955, EC 1.3.1.9, 2.3.1.-). Catalysed by enoyl-[acyl-carrier protein] reductase II: MCOO_23080; fatty acid synthase, bacteria type: fas.
9) Hexanoyl-[acp] + Malonyl-[acyl-carrier protein] <=> 3-Oxooctanoyl-[acp]. Hexanoyl-[acp] + Malonyl-[acyl-carrier protein] <=> 3-Oxooctanoyl-[acp] + CO2 + Acyl-carrier protein (R04957, EC 2.3.1.-). Catalysed by fatty acid synthase, bacteria type: fas.
10) 3-Oxooctanoyl-[acp] <=> (3R)-3-Hydroxyoctanoyl-[acyl-carrier protein]. (3R)-3-Hydroxyoctanoyl-[acyl-carrier protein] + NADP+ <=> 3-Oxooctanoyl-[acp] + NADPH + H+ (R04536, EC 1.1.1.100, 2.3.1.-). Catalysed by 3-oxoacyl-[acyl-carrier protein] reductase: MCOO_07990, MCOO_08200, MCOO_08340, fabG2, MCOO_24290, MCOO_24460, MCOO_26180, MCOO_27170, fabG4, MCOO_47730, MCOO_48080; fatty acid synthase, bacteria type: fas.
11) (3R)-3-Hydroxyoctanoyl-[acyl-carrier protein] <=> trans-Oct-2-enoyl-[acp]. (3R)-3-Hydroxyoctanoyl-[acyl-carrier protein] <=> trans-Oct-2-enoyl-[acp] + H2O (R04537, EC 2.3.1.-). Catalysed by fatty acid synthase, bacteria type: fas.
12) trans-Oct-2-enoyl-[acp] <=> Octanoyl-[acp]. Octanoyl-[acp] + NAD+ <=> trans-Oct-2-enoyl-[acp] + NADH + H+ (R04958, EC 1.3.1.9, 2.3.1.-). Catalysed by enoyl-[acyl-carrier protein] reductase II: MCOO_23080; fatty acid synthase, bacteria type: fas.
13) Octanoyl-[acp] + Malonyl-[acyl-carrier protein] <=> 3-Oxodecanoyl-[acp]. Octanoyl-[acp] + Malonyl-[acyl-carrier protein] <=> 3-Oxodecanoyl-[acp] + CO2 + Acyl-carrier protein (R04960, EC 2.3.1.-). Catalysed by fatty acid synthase, bacteria type: fas.
14) 3-Oxodecanoyl-[acp] <=> (3R)-3-Hydroxydecanoyl-[acyl-carrier protein]. (3R)-3-Hydroxydecanoyl-[acyl-carrier protein] + NADP+ <=> 3-Oxodecanoyl-[acp] + NADPH (R04534, EC 1.1.1.100, 2.3.1.-). Catalysed by 3-oxoacyl-[acyl-carrier protein] reductase: MCOO_07990, MCOO_08200, MCOO_08340, fabG2, MCOO_24290, MCOO_24460, MCOO_26180, MCOO_27170, fabG4, MCOO_47730, MCOO_48080; fatty acid synthase, bacteria type: fas.
15) (3R)-3-Hydroxydecanoyl-[acyl-carrier protein] <=> trans-Dec-2-enoyl-[acp]. (3R)-3-Hydroxydecanoyl-[acyl-carrier protein] <=> trans-Dec-2-enoyl-[acp] + H2O (R04535, EC 2.3.1.-). Catalysed by fatty acid synthase, bacteria type: fas.
16) trans-Dec-2-enoyl-[acp] <=> Decanoyl-[acp]. Decanoyl-[acp] + NAD+ <=> trans-Dec-2-enoyl-[acp] + NADH + H+ (R04961, EC 1.3.1.9, 2.3.1.-). Catalysed by enoyl-[acyl-carrier protein] reductase II: MCOO_23080; fatty acid synthase, bacteria type: fas.
17) Decanoyl-[acp] + Malonyl-[acyl-carrier protein] <=> 3-Oxododecanoyl-[acp]. Decanoyl-[acp] + Malonyl-[acyl-carrier protein] <=> 3-Oxododecanoyl-[acp] + CO2 + Acyl-carrier protein (R04963, EC 2.3.1.-). Catalysed by fatty acid synthase, bacteria type: fas.
18) 3-Oxododecanoyl-[acp] <=> (3R)-3-Hydroxydodecanoyl-[acyl-carrier protein]. (3R)-3-Hydroxydodecanoyl-[acyl-carrier protein] + NADP+ <=> 3-Oxododecanoyl-[acp] + NADPH + H+ (R04964, EC 1.1.1.100, 2.3.1.-). Catalysed by 3-oxoacyl-[acyl-carrier protein] reductase: MCOO_07990, MCOO_08200, MCOO_08340, fabG2, MCOO_24290, MCOO_24460, MCOO_26180, MCOO_27170, fabG4, MCOO_47730, MCOO_48080; fatty acid synthase, bacteria type: fas.
19) (3R)-3-Hydroxydodecanoyl-[acyl-carrier protein] <=> trans-Dodec-2-enoyl-[acp]. (3R)-3-Hydroxydodecanoyl-[acyl-carrier protein] <=> trans-Dodec-2-enoyl-[acp] + H2O (R04965, EC 2.3.1.-). Catalysed by fatty acid synthase, bacteria type: fas.
20) trans-Dodec-2-enoyl-[acp] <=> Dodecanoyl-[acyl-carrier protein]. Dodecanoyl-[acyl-carrier protein] + NAD+ <=> trans-Dodec-2-enoyl-[acp] + NADH + H+ (R04724, EC 1.3.1.9, 2.3.1.-). Catalysed by enoyl-[acyl-carrier protein] reductase II: MCOO_23080; fatty acid synthase, bacteria type: fas.
21) Dodecanoyl-[acyl-carrier protein] + Malonyl-[acyl-carrier protein] <=> 3-Oxotetradecanoyl-[acp]. Dodecanoyl-[acyl-carrier protein] + Malonyl-[acyl-carrier protein] <=> 3-Oxotetradecanoyl-[acp] + CO2 + Acyl-carrier protein (R04726, EC 2.3.1.-). Catalysed by fatty acid synthase, bacteria type: fas.
22) 3-Oxotetradecanoyl-[acp] <=> (3R)-3-Hydroxytetradecanoyl-[acyl-carrier protein]. (3R)-3-Hydroxytetradecanoyl-[acyl-carrier protein] + NADP+ <=> 3-Oxotetradecanoyl-[acp] + NADPH + H+ (R04566, EC 1.1.1.100, 2.3.1.-). Catalysed by 3-oxoacyl-[acyl-carrier protein] reductase: MCOO_07990, MCOO_08200, MCOO_08340, fabG2, MCOO_24290, MCOO_24460, MCOO_26180, MCOO_27170, fabG4, MCOO_47730, MCOO_48080; fatty acid synthase, bacteria type: fas.
23) (3R)-3-Hydroxytetradecanoyl-[acyl-carrier protein] <=> trans-Tetradec-2-enoyl-[acp]. (3R)-3-Hydroxytetradecanoyl-[acyl-carrier protein] <=> trans-Tetradec-2-enoyl-[acp] + H2O (R04568, EC 2.3.1.-). Catalysed by fatty acid synthase, bacteria type: fas.
24) trans-Tetradec-2-enoyl-[acp] <=> Tetradecanoyl-[acp]. Tetradecanoyl-[acp] + NAD+ <=> trans-Tetradec-2-enoyl-[acp] + NADH + H+ (R04966, EC 1.3.1.9, 2.3.1.-). Catalysed by enoyl-[acyl-carrier protein] reductase II: MCOO_23080; fatty acid synthase, bacteria type: fas.
25) Tetradecanoyl-[acp] + Malonyl-[acyl-carrier protein] <=> 3-Oxohexadecanoyl-[acp]. Tetradecanoyl-[acp] + Malonyl-[acyl-carrier protein] <=> 3-Oxohexadecanoyl-[acp] + CO2 + Acyl-carrier protein (R04968, EC 2.3.1.-). Catalysed by fatty acid synthase, bacteria type: fas.
26) 3-Oxohexadecanoyl-[acp] <=> (3R)-3-Hydroxypalmitoyl-[acyl-carrier protein]. (3R)-3-Hydroxypalmitoyl-[acyl-carrier protein] + NADP+ <=> 3-Oxohexadecanoyl-[acp] + NADPH + H+ (R04543, EC 1.1.1.100, 2.3.1.-). Catalysed by 3-oxoacyl-[acyl-carrier protein] reductase: MCOO_07990, MCOO_08200, MCOO_08340, fabG2, MCOO_24290, MCOO_24460, MCOO_26180, MCOO_27170, fabG4, MCOO_47730, MCOO_48080; fatty acid synthase, bacteria type: fas.
27) (3R)-3-Hydroxypalmitoyl-[acyl-carrier protein] <=> trans-Hexadec-2-enoyl-[acp]. (3R)-3-Hydroxypalmitoyl-[acyl-carrier protein] <=> trans-Hexadec-2-enoyl-[acp] + H2O (R04544, EC 2.3.1.-). Catalysed by fatty acid synthase, bacteria type: fas.
28) trans-Hexadec-2-enoyl-[acp] <=> Hexadecanoyl-[acp]. Hexadecanoyl-[acp] + NAD+ <=> trans-Hexadec-2-enoyl-[acp] + NADH + H+ (R04969, EC 1.3.1.9, 2.3.1.-). Catalysed by enoyl-[acyl-carrier protein] reductase II: MCOO_23080; fatty acid synthase, bacteria type: fas.

[beta-Oxidation (module M00087, complete in this genome)]
1) Palmitoyl-CoA <=> trans-Hexadec-2-enoyl-CoA. Palmitoyl-CoA + FAD <=> trans-Hexadec-2-enoyl-CoA + FADH2 (R01279, EC 1.3.3.6, 1.3.8.7, 1.3.8.8). Catalysed by acyl-CoA oxidase: MCOO_13690; acyl-CoA dehydrogenase: MCOO_08000, MCOO_09960, fadE13 (MCOO_22370), MCOO_24250, MCOO_24300, MCOO_29380, MCOO_29510, MCOO_31150, MCOO_33750, fadE1 (MCOO_34160), fadE2 (MCOO_34570), acd_2 (MCOO_46040), MCOO_46480, fadE23 (MCOO_46720); long-chain-acyl-CoA dehydrogenase: fadE20 (MCOO_02260), MCOO_37690.
2) trans-Hexadec-2-enoyl-CoA <=> (S)-3-Hydroxyhexadecanoyl-CoA. (S)-3-Hydroxyhexadecanoyl-CoA <=> trans-Hexadec-2-enoyl-CoA + H2O (R04738, EC 4.2.1.17). Catalysed by enoyl-CoA hydratase: echA12_1 (MCOO_05210), echA14 (MCOO_15560), echA8 (MCOO_20740), echA17 (MCOO_48680); 3-hydroxyacyl-CoA dehydrogenase / enoyl-CoA hydratase / 3-hydroxybutyryl-CoA epimerase: MCOO_23660.
3) (S)-3-Hydroxyhexadecanoyl-CoA <=> 3-Oxopalmitoyl-CoA. (S)-3-Hydroxyhexadecanoyl-CoA + NAD+ <=> 3-Oxopalmitoyl-CoA + NADH + H+ (R04737, EC 1.1.1.35). Catalysed by 3-hydroxyacyl-CoA dehydrogenase / enoyl-CoA hydratase / 3-hydroxybutyryl-CoA epimerase: MCOO_23660.
4) 3-Oxopalmitoyl-CoA <=> Tetradecanoyl-CoA + Acetyl-CoA. Tetradecanoyl-CoA + Acetyl-CoA <=> CoA + 3-Oxopalmitoyl-CoA (R03991, EC 2.3.1.16). Catalysed by acetyl-CoA acyltransferase: MCOO_01310, fadA (MCOO_07980), MCOO_16590, MCOO_19840, MCOO_24260, ltp1 (MCOO_36750).
5) Tetradecanoyl-CoA <=> trans-Tetradec-2-enoyl-CoA. Tetradecanoyl-CoA + FAD <=> trans-Tetradec-2-enoyl-CoA + FADH2 (R03990, EC 1.3.3.6, 1.3.8.7, 1.3.8.8). Catalysed by acyl-CoA oxidase: MCOO_13690; acyl-CoA dehydrogenase: MCOO_08000, MCOO_09960, fadE13, MCOO_24250, MCOO_24300, MCOO_29380, MCOO_29510, MCOO_31150, MCOO_33750, fadE1, fadE2, acd_2, MCOO_46480, fadE23; long-chain-acyl-CoA dehydrogenase: fadE20, MCOO_37690.
6) trans-Tetradec-2-enoyl-CoA <=> (S)-3-Hydroxytetradecanoyl-CoA. (S)-3-Hydroxytetradecanoyl-CoA <=> trans-Tetradec-2-enoyl-CoA + H2O (R04740, EC 4.2.1.17). Catalysed by enoyl-CoA hydratase: echA12_1, echA14, echA8, echA17; 3-hydroxyacyl-CoA dehydrogenase / enoyl-CoA hydratase / 3-hydroxybutyryl-CoA epimerase: MCOO_23660.
7) (S)-3-Hydroxytetradecanoyl-CoA <=> 3-Oxotetradecanoyl-CoA. (S)-3-Hydroxytetradecanoyl-CoA + NAD+ <=> 3-Oxotetradecanoyl-CoA + NADH (R04739, EC 1.1.1.35). Catalysed by 3-hydroxyacyl-CoA dehydrogenase / enoyl-CoA hydratase / 3-hydroxybutyryl-CoA epimerase: MCOO_23660.
8) 3-Oxotetradecanoyl-CoA <=> Lauroyl-CoA + Acetyl-CoA. Lauroyl-CoA + Acetyl-CoA <=> CoA + 3-Oxotetradecanoyl-CoA (R03858, EC 2.3.1.16). Catalysed by acetyl-CoA acyltransferase: MCOO_01310, fadA, MCOO_16590, MCOO_19840, MCOO_24260, ltp1.
9) Lauroyl-CoA <=> 2-trans-Dodecenoyl-CoA. Lauroyl-CoA + FAD <=> 2-trans-Dodecenoyl-CoA + FADH2 (R03857, EC 1.3.3.6, 1.3.8.7, 1.3.8.8). Catalysed by acyl-CoA oxidase: MCOO_13690; acyl-CoA dehydrogenase: MCOO_08000, MCOO_09960, fadE13, MCOO_24250, MCOO_24300, MCOO_29380, MCOO_29510, MCOO_31150, MCOO_33750, fadE1, fadE2, acd_2, MCOO_46480, fadE23; long-chain-acyl-CoA dehydrogenase: fadE20, MCOO_37690.
10) 2-trans-Dodecenoyl-CoA <=> (S)-3-Hydroxydodecanoyl-CoA. (S)-3-Hydroxydodecanoyl-CoA <=> 2-trans-Dodecenoyl-CoA + H2O (R04170, EC 4.2.1.17). Catalysed by enoyl-CoA hydratase: echA12_1, echA14, echA8, echA17; 3-hydroxyacyl-CoA dehydrogenase / enoyl-CoA hydratase / 3-hydroxybutyryl-CoA epimerase: MCOO_23660.
11) (S)-3-Hydroxydodecanoyl-CoA <=> 3-Oxododecanoyl-CoA. (S)-3-Hydroxydodecanoyl-CoA + NAD+ <=> 3-Oxododecanoyl-CoA + NADH + H+ (R04741, EC 1.1.1.35). Catalysed by 3-hydroxyacyl-CoA dehydrogenase / enoyl-CoA hydratase / 3-hydroxybutyryl-CoA epimerase: MCOO_23660.
12) 3-Oxododecanoyl-CoA <=> Decanoyl-CoA + Acetyl-CoA. Decanoyl-CoA + Acetyl-CoA <=> CoA + 3-Oxododecanoyl-CoA (R04742, EC 2.3.1.16). Catalysed by acetyl-CoA acyltransferase: MCOO_01310, fadA, MCOO_16590, MCOO_19840, MCOO_24260, ltp1.
13) Decanoyl-CoA <=> trans-Dec-2-enoyl-CoA. Decanoyl-CoA + FAD <=> trans-Dec-2-enoyl-CoA + FADH2 (R04754, EC 1.3.3.6, 1.3.8.7, 1.3.8.8). Catalysed by acyl-CoA oxidase: MCOO_13690; acyl-CoA dehydrogenase: MCOO_08000, MCOO_09960, fadE13, MCOO_24250, MCOO_24300, MCOO_29380, MCOO_29510, MCOO_31150, MCOO_33750, fadE1, fadE2, acd_2, MCOO_46480, fadE23; long-chain-acyl-CoA dehydrogenase: fadE20, MCOO_37690.
14) trans-Dec-2-enoyl-CoA <=> (S)-Hydroxydecanoyl-CoA. (S)-Hydroxydecanoyl-CoA <=> trans-Dec-2-enoyl-CoA + H2O (R04744, EC 4.2.1.17). Catalysed by enoyl-CoA hydratase: echA12_1, echA14, echA8, echA17; 3-hydroxyacyl-CoA dehydrogenase / enoyl-CoA hydratase / 3-hydroxybutyryl-CoA epimerase: MCOO_23660.
15) (S)-Hydroxydecanoyl-CoA <=> 3-Oxodecanoyl-CoA. Reaction R04743. No gene is listed for this step.
16) 3-Oxodecanoyl-CoA <=> Octanoyl-CoA + Acetyl-CoA. Octanoyl-CoA + Acetyl-CoA <=> CoA + 3-Oxodecanoyl-CoA (R03778, EC 2.3.1.16). Catalysed by acetyl-CoA acyltransferase: MCOO_01310, fadA, MCOO_16590, MCOO_19840, MCOO_24260, ltp1.
17) Octanoyl-CoA <=> trans-Oct-2-enoyl-CoA. Octanoyl-CoA + FAD <=> trans-Oct-2-enoyl-CoA + FADH2 (R03777, EC 1.3.3.6, 1.3.8.7, 1.3.8.8). Catalysed by acyl-CoA oxidase: MCOO_13690; acyl-CoA dehydrogenase: MCOO_08000, MCOO_09960, fadE13, MCOO_24250, MCOO_24300, MCOO_29380, MCOO_29510, MCOO_31150, MCOO_33750, fadE1, fadE2, acd_2, MCOO_46480, fadE23; long-chain-acyl-CoA dehydrogenase: fadE20, MCOO_37690.
18) trans-Oct-2-enoyl-CoA <=> (S)-3-Hydroxyoctanoyl-CoA. (S)-3-Hydroxyoctanoyl-CoA <=> trans-Oct-2-enoyl-CoA + H2O (R04746, EC 4.2.1.17). Catalysed by enoyl-CoA hydratase: echA12_1, echA14, echA8, echA17; 3-hydroxyacyl-CoA dehydrogenase / enoyl-CoA hydratase / 3-hydroxybutyryl-CoA epimerase: MCOO_23660.
19) (S)-3-Hydroxyoctanoyl-CoA <=> 3-Oxooctanoyl-CoA. (S)-3-Hydroxyoctanoyl-CoA + NAD+ <=> 3-Oxooctanoyl-CoA + NADH + H+ (R04745, EC 1.1.1.35). Catalysed by 3-hydroxyacyl-CoA dehydrogenase / enoyl-CoA hydratase / 3-hydroxybutyryl-CoA epimerase: MCOO_23660.
20) 3-Oxooctanoyl-CoA <=> Hexanoyl-CoA + Acetyl-CoA. Hexanoyl-CoA + Acetyl-CoA <=> CoA + 3-Oxooctanoyl-CoA (R04747, EC 2.3.1.16). Catalysed by acetyl-CoA acyltransferase: MCOO_01310, fadA, MCOO_16590, MCOO_19840, MCOO_24260, ltp1.
21) Hexanoyl-CoA <=> trans-Hex-2-enoyl-CoA. Hexanoyl-CoA + FAD <=> trans-Hex-2-enoyl-CoA + FADH2 (R04751, EC 1.3.3.6, 1.3.8.7, 1.3.8.8). Catalysed by acyl-CoA oxidase: MCOO_13690; acyl-CoA dehydrogenase: MCOO_08000, MCOO_09960, fadE13, MCOO_24250, MCOO_24300, MCOO_29380, MCOO_29510, MCOO_31150, MCOO_33750, fadE1, fadE2, acd_2, MCOO_46480, fadE23; long-chain-acyl-CoA dehydrogenase: fadE20, MCOO_37690.
22) trans-Hex-2-enoyl-CoA <=> (S)-Hydroxyhexanoyl-CoA. (S)-Hydroxyhexanoyl-CoA <=> trans-Hex-2-enoyl-CoA + H2O (R04749, EC 4.2.1.17). Catalysed by enoyl-CoA hydratase: echA12_1, echA14, echA8, echA17; 3-hydroxyacyl-CoA dehydrogenase / enoyl-CoA hydratase / 3-hydroxybutyryl-CoA epimerase: MCOO_23660.
23) (S)-Hydroxyhexanoyl-CoA <=> 3-Oxohexanoyl-CoA. (S)-Hydroxyhexanoyl-CoA + NAD+ <=> 3-Oxohexanoyl-CoA + NADH + H+ (R04748, EC 1.1.1.35). Catalysed by 3-hydroxyacyl-CoA dehydrogenase / enoyl-CoA hydratase / 3-hydroxybutyryl-CoA epimerase: MCOO_23660.
24) 3-Oxohexanoyl-CoA <=> Butanoyl-CoA + Acetyl-CoA. Acetyl-CoA + Butanoyl-CoA <=> CoA + 3-Oxohexanoyl-CoA (R01177, EC 2.3.1.16, 2.3.1.9). Catalysed by acetyl-CoA C-acetyltransferase: MCOO_09220, MCOO_09850, MCOO_16830, fadA4 (MCOO_17160), fadA3 (MCOO_20700), MCOO_22540, MCOO_23110, MCOO_23670, MCOO_26680, MCOO_26970, fadA6 (MCOO_27150), MCOO_36050; acetyl-CoA acyltransferase: MCOO_01310, fadA, MCOO_16590, MCOO_19840, MCOO_24260, ltp1.
25) Butanoyl-CoA <=> Crotonoyl-CoA. Butanoyl-CoA + FAD <=> FADH2 + Crotonoyl-CoA (R01175, EC 1.3.3.6, 1.3.8.7). Catalysed by acyl-CoA oxidase: MCOO_13690; acyl-CoA dehydrogenase: MCOO_08000, MCOO_09960, fadE13, MCOO_24250, MCOO_24300, MCOO_29380, MCOO_29510, MCOO_31150, MCOO_33750, fadE1, fadE2, acd_2, MCOO_46480, fadE23.
26) Crotonoyl-CoA <=> (S)-3-Hydroxybutanoyl-CoA. (S)-3-Hydroxybutanoyl-CoA <=> Crotonoyl-CoA + H2O (R03026, EC 4.2.1.17). Catalysed by enoyl-CoA hydratase: echA12_1, echA14, echA8, echA17; 3-hydroxyacyl-CoA dehydrogenase / enoyl-CoA hydratase / 3-hydroxybutyryl-CoA epimerase: MCOO_23660.
27) (S)-3-Hydroxybutanoyl-CoA <=> Acetoacetyl-CoA. (S)-3-Hydroxybutanoyl-CoA + NAD+ <=> Acetoacetyl-CoA + NADH + H+ (R01975, EC 1.1.1.35). Catalysed by 3-hydroxyacyl-CoA dehydrogenase / enoyl-CoA hydratase / 3-hydroxybutyryl-CoA epimerase: MCOO_23660.
28) Acetoacetyl-CoA <=> Acetyl-CoA. 2 Acetyl-CoA <=> CoA + Acetoacetyl-CoA (R00238, EC 2.3.1.16, 2.3.1.9). Catalysed by acetyl-CoA C-acetyltransferase: MCOO_09220, MCOO_09850, MCOO_16830, fadA4, fadA3, MCOO_22540, MCOO_23110, MCOO_23670, MCOO_26680, MCOO_26970, fadA6, MCOO_36050; acetyl-CoA acyltransferase: MCOO_01310, fadA, MCOO_16590, MCOO_19840, MCOO_24260, ltp1.

[De novo purine biosynthesis, PRPP + glutamine => IMP (module M00048, complete in this genome)]
1) 5-Phospho-alpha-D-ribose 1-diphosphate + L-Glutamine <=> 5-Phosphoribosylamine. 5-Phosphoribosylamine + Diphosphate + L-Glutamate <=> L-Glutamine + 5-Phospho-alpha-D-ribose 1-diphosphate + H2O (R01072, EC 2.4.2.14). Catalysed by amidophosphoribosyltransferase: purF (MCOO_25190).
2) 5-Phosphoribosylamine <=> 5'-Phosphoribosylglycinamide. ATP + 5-Phosphoribosylamine + Glycine <=> ADP + Orthophosphate + 5'-Phosphoribosylglycinamide (R04144, EC 6.3.4.13). Catalysed by phosphoribosylamine---glycine ligase: purD (MCOO_25630).
3) 5'-Phosphoribosylglycinamide <=> 5'-Phosphoribosyl-N-formylglycinamide. 10-Formyltetrahydrofolate + 5'-Phosphoribosylglycinamide <=> Tetrahydrofolate + 5'-Phosphoribosyl-N-formylglycinamide (R04325, EC 2.1.2.2). Catalysed by phosphoribosylglycinamide formyltransferase 1: purN (MCOO_22490). Alternatively: Formate + ATP + 5'-Phosphoribosylglycinamide <=> ADP + Orthophosphate + 5'-Phosphoribosyl-N-formylglycinamide (R06974, EC 6.3.1.21). Catalysed by phosphoribosylglycinamide formyltransferase 2: purT (MCOO_37580).
4) 5'-Phosphoribosyl-N-formylglycinamide <=> 2-(Formamido)-N1-(5'-phosphoribosyl)acetamidine. ATP + 5'-Phosphoribosyl-N-formylglycinamide + L-Glutamine + H2O <=> ADP + Orthophosphate + 2-(Formamido)-N1-(5'-phosphoribosyl)acetamidine + L-Glutamate (R04463, EC 6.3.5.3). Catalysed by phosphoribosylformylglycinamidine synthase subunit PurS: purS (MCOO_25450); phosphoribosylformylglycinamidine synthase subunit PurQ / glutaminase: purQ (MCOO_25440); phosphoribosylformylglycinamidine synthase subunit PurL: purL (MCOO_25240).
5) 2-(Formamido)-N1-(5'-phosphoribosyl)acetamidine <=> Aminoimidazole ribotide. ATP + 2-(Formamido)-N1-(5'-phosphoribosyl)acetamidine <=> ADP + Orthophosphate + Aminoimidazole ribotide (R04208, EC 6.3.3.1). Catalysed by phosphoribosylformylglycinamidine cyclo-ligase: purM (MCOO_25180).
6) Aminoimidazole ribotide <=> 5-Carboxyamino-1-(5-phospho-D-ribosyl)imidazole. ATP + Aminoimidazole ribotide + HCO3- <=> ADP + Orthophosphate + 5-Carboxyamino-1-(5-phospho-D-ribosyl)imidazole (R07404, EC 6.3.4.18). Catalysed by 5-(carboxyamino)imidazole ribonucleotide synthase: purK (MCOO_44410).
7) 5-Carboxyamino-1-(5-phospho-D-ribosyl)imidazole <=> 1-(5-Phospho-D-ribosyl)-5-amino-4-imidazolecarboxylate (R07405, EC 5.4.99.18). Catalysed by 5-(carboxyamino)imidazole ribonucleotide mutase: purE (MCOO_44420).
8) 1-(5-Phospho-D-ribosyl)-5-amino-4-imidazolecarboxylate <=> 1-(5'-Phosphoribosyl)-5-amino-4-(N-succinocarboxamide)-imidazole. ATP + 1-(5-Phospho-D-ribosyl)-5-amino-4-imidazolecarboxylate + L-Aspartate <=> ADP + Orthophosphate + 1-(5'-Phosphoribosyl)-5-amino-4-(N-succinocarboxamide)-imidazole (R04591, EC 6.3.2.6). Catalysed by phosphoribosylaminoimidazole-succinocarboxamide synthase: purC (MCOO_25530).
9) 1-(5'-Phosphoribosyl)-5-amino-4-(N-succinocarboxamide)-imidazole <=> 1-(5'-Phosphoribosyl)-5-amino-4-imidazolecarboxamide. 1-(5'-Phosphoribosyl)-5-amino-4-(N-succinocarboxamide)-imidazole <=> Fumarate + 1-(5'-Phosphoribosyl)-5-amino-4-imidazolecarboxamide (R04559, EC 4.3.2.2). Catalysed by adenylosuccinate lyase: purB (MCOO_25560).
10) 1-(5'-Phosphoribosyl)-5-amino-4-imidazolecarboxamide <=> 1-(5'-Phosphoribosyl)-5-formamido-4-imidazolecarboxamide. 10-Formyltetrahydrofolate + 1-(5'-Phosphoribosyl)-5-amino-4-imidazolecarboxamide <=> Tetrahydrofolate + 1-(5'-Phosphoribosyl)-5-formamido-4-imidazolecarboxamide (R04560, EC 2.1.2.3). Catalysed by phosphoribosylaminoimidazolecarboxamide formyltransferase / IMP cyclohydrolase: purH (MCOO_22480).
11) 1-(5'-Phosphoribosyl)-5-formamido-4-imidazolecarboxamide <=> IMP. IMP + H2O <=> 1-(5'-Phosphoribosyl)-5-formamido-4-imidazolecarboxamide (R01127, EC 3.5.4.10). Catalysed by phosphoribosylaminoimidazolecarboxamide formyltransferase / IMP cyclohydrolase: purH.

[Pentose phosphate pathway (Pentose phosphate cycle) (module M00004, complete in this genome)]
1) beta-D-Glucose 6-phosphate <=> D-Glucono-1,5-lactone 6-phosphate. beta-D-Glucose 6-phosphate + NADP+ <=> D-Glucono-1,5-lactone 6-phosphate + NADPH + H+ (R02736, EC 1.1.1.363, 1.1.1.49). Catalysed by glucose-6-phosphate 1-dehydrogenase: zwf2 (MCOO_04900), zwf (MCOO_05160), zwf1 (MCOO_20110). Alternatively: beta-D-Glucose 6-phosphate + NAD+ <=> D-Glucono-1,5-lactone 6-phosphate + NADH + H+ (R10907, EC 1.1.1.363). Catalysed by glucose-6-phosphate 1-dehydrogenase: zwf2, zwf, zwf1.
2) D-Glucono-1,5-lactone 6-phosphate <=> 6-Phospho-D-gluconate. D-Glucono-1,5-lactone 6-phosphate + H2O <=> 6-Phospho-D-gluconate (R02035, EC 3.1.1.31). Catalysed by 6-phosphogluconolactonase: pgl (MCOO_04880).
3) 6-Phospho-D-gluconate <=> D-Ribulose 5-phosphate. 6-Phospho-D-gluconate + NADP+ <=> D-Ribulose 5-phosphate + CO2 + NADPH + H+ (R01528, EC 1.1.1.44). Catalysed by 6-phosphogluconate dehydrogenase: gnd (MCOO_09040), gnd2 (MCOO_20100). Alternatively: 6-Phospho-D-gluconate + NAD+ <=> D-Ribulose 5-phosphate + CO2 + NADH + H+ (R10221, EC 1.1.1.343). Catalysed by 6-phosphogluconate dehydrogenase: gnd, gnd2.
4) D-Ribulose 5-phosphate <=> D-Xylulose 5-phosphate (R01529, EC 5.1.3.1). Catalysed by ribulose-phosphate 3-epimerase: rpe (MCOO_04570).
5) From the product of step 3: D-Ribulose 5-phosphate <=> D-Ribose 5-phosphate. D-Ribose 5-phosphate <=> D-Ribulose 5-phosphate (R01056, EC 5.3.1.6). Catalysed by ribose 5-phosphate isomerase B: rpiB (MCOO_15360).
6) D-Ribose 5-phosphate + D-Xylulose 5-phosphate <=> Sedoheptulose 7-phosphate + D-Glyceraldehyde 3-phosphate. Sedoheptulose 7-phosphate + D-Glyceraldehyde 3-phosphate <=> D-Ribose 5-phosphate + D-Xylulose 5-phosphate (R01641, EC 2.2.1.1). Catalysed by transketolase: tkt (MCOO_04920).
7) Sedoheptulose 7-phosphate + D-Glyceraldehyde 3-phosphate <=> D-Erythrose 4-phosphate + D-Fructose 6-phosphate (R08575, EC 2.2.1.2). Catalysed by transaldolase: tal (MCOO_04910).
8) D-Erythrose 4-phosphate + D-Xylulose 5-phosphate <=> D-Fructose 6-phosphate + D-Glyceraldehyde 3-phosphate. D-Fructose 6-phosphate + D-Glyceraldehyde 3-phosphate <=> D-Erythrose 4-phosphate + D-Xylulose 5-phosphate (R01067, EC 2.2.1.1). Catalysed by transketolase: tkt.
9) D-Fructose 6-phosphate <=> alpha-D-Glucose 6-phosphate. alpha-D-Glucose 6-phosphate <=> D-Fructose 6-phosphate (R13199, EC 5.3.1.9). Catalysed by glucose-6-phosphate isomerase: pgi (MCOO_22610).
10) alpha-D-Glucose 6-phosphate <=> beta-D-Glucose 6-phosphate (R02739, EC 5.3.1.9). Catalysed by glucose-6-phosphate isomerase: pgi.

[Valine/isoleucine biosynthesis, pyruvate => valine / 2-oxobutanoate => isoleucine (module M00019, complete in this genome)]
1) Pyruvate <=> (S)-2-Acetolactate. (S)-2-Acetolactate + CO2 <=> 2 Pyruvate (R00226, EC 2.2.1.6). Catalysed by acetolactate synthase I/II/III large subunit: MCOO_05910, ilvX (MCOO_26500), MCOO_33890, MCOO_35940, MCOO_42360, ilvB (MCOO_49340); acetolactate synthase I/III small subunit: ilvH (MCOO_49350).
2) (S)-2-Acetolactate <=> 3-Hydroxy-3-methyl-2-oxobutanoic acid (R05071, EC 1.1.1.86). Catalysed by ketol-acid reductoisomerase: ilvC (MCOO_49360).
3) 3-Hydroxy-3-methyl-2-oxobutanoic acid => (R)-2,3-Dihydroxy-3-methylbutanoate. (R)-2,3-Dihydroxy-3-methylbutanoate + NADP+ <=> 3-Hydroxy-3-methyl-2-oxobutanoic acid + NADPH + H+ (R04440, EC 1.1.1.86). Catalysed by ketol-acid reductoisomerase: ilvC.
  Alternative to steps 2-3: (S)-2-Acetolactate => (R)-2,3-Dihydroxy-3-methylbutanoate. (R)-2,3-Dihydroxy-3-methylbutanoate + NADP+ <=> (S)-2-Acetolactate + NADPH + H+ (R04439, EC 1.1.1.86). Catalysed by ketol-acid reductoisomerase: ilvC.
4) (R)-2,3-Dihydroxy-3-methylbutanoate <=> 3-Methyl-2-oxobutanoic acid. (R)-2,3-Dihydroxy-3-methylbutanoate <=> 3-Methyl-2-oxobutanoic acid + H2O (R04441, EC 4.2.1.9). Catalysed by dihydroxy-acid dehydratase: ilvD (MCOO_35120).
5) 3-Methyl-2-oxobutanoic acid <=> L-Valine. L-Valine + 2-Oxoglutarate <=> 3-Methyl-2-oxobutanoic acid + L-Glutamate (R01214, EC 2.6.1.42). Catalysed by branched-chain amino acid aminotransferase: ilvE (MCOO_12240).
6) New starting compound: 2-Oxobutanoate <=> (S)-2-Aceto-2-hydroxybutanoate. Pyruvate + 2-Oxobutanoate <=> (S)-2-Aceto-2-hydroxybutanoate + CO2 (R08648, EC 2.2.1.6). Catalysed by acetolactate synthase I/II/III large subunit: MCOO_05910, ilvX, MCOO_33890, MCOO_35940, MCOO_42360, ilvB; acetolactate synthase I/III small subunit: ilvH.
7) (S)-2-Aceto-2-hydroxybutanoate <=> (R)-3-Hydroxy-3-methyl-2-oxopentanoate (R05069, EC 1.1.1.86). Catalysed by ketol-acid reductoisomerase: ilvC.
8) (R)-3-Hydroxy-3-methyl-2-oxopentanoate => (R)-2,3-Dihydroxy-3-methylpentanoate. (R)-2,3-Dihydroxy-3-methylpentanoate + NADP+ <=> (R)-3-Hydroxy-3-methyl-2-oxopentanoate + NADPH + H+ (R05068, EC 1.1.1.86). Catalysed by ketol-acid reductoisomerase: ilvC.
9) (R)-2,3-Dihydroxy-3-methylpentanoate <=> (S)-3-Methyl-2-oxopentanoic acid. (R)-2,3-Dihydroxy-3-methylpentanoate <=> (S)-3-Methyl-2-oxopentanoic acid + H2O (R05070, EC 4.2.1.9). Catalysed by dihydroxy-acid dehydratase: ilvD.
10) (S)-3-Methyl-2-oxopentanoic acid <=> L-Isoleucine. L-Isoleucine + 2-Oxoglutarate <=> (S)-3-Methyl-2-oxopentanoic acid + L-Glutamate (R02199, EC 2.6.1.42). Catalysed by branched-chain amino acid aminotransferase: ilvE.

[Glycolysis (Embden-Meyerhof pathway), glucose => pyruvate (module M00001, complete in this genome)]
1) alpha-D-Glucose <=> alpha-D-Glucose 6-phosphate. ATP + alpha-D-Glucose <=> ADP + alpha-D-Glucose 6-phosphate (R01786, EC 2.7.1.2). Catalysed by glucokinase: MCOO_41430. Alternatively: Polyphosphate + alpha-D-Glucose <=> Polyphosphate + alpha-D-Glucose 6-phosphate (R02189, EC 2.7.1.63). Catalysed by polyphosphate glucokinase: ppgK (MCOO_02480).
2) alpha-D-Glucose 6-phosphate <=> D-Fructose 6-phosphate. Reaction R13199 (pgi), as in step 9 of module M00004.
3) D-Fructose 6-phosphate <=> D-Fructose 1,6-bisphosphate. ATP + D-Fructose 6-phosphate <=> ADP + D-Fructose 1,6-bisphosphate (R00756, EC 2.7.1.11). Catalysed by 6-phosphofructokinase 2: pfkB (MCOO_35550); ATP-dependent phosphofructokinase / diphosphate-dependent phosphofructokinase: pfkA (MCOO_49270).
4) D-Fructose 1,6-bisphosphate <=> Glycerone phosphate + D-Glyceraldehyde 3-phosphate (R01068, EC 4.1.2.13). Catalysed by fructose-bisphosphate aldolase, class I: MCOO_47950; fructose-bisphosphate aldolase, class II: fba (MCOO_37490).
5) Glycerone phosphate <=> D-Glyceraldehyde 3-phosphate. D-Glyceraldehyde 3-phosphate <=> Glycerone phosphate (R01015, EC 5.3.1.1). Catalysed by triosephosphate isomerase (TIM): tpiA (MCOO_04810).
6) D-Glyceraldehyde 3-phosphate <=> 3-Phospho-D-glyceroyl phosphate. D-Glyceraldehyde 3-phosphate + Orthophosphate + NAD+ <=> 3-Phospho-D-glyceroyl phosphate + NADH + H+ (R01061, EC 1.2.1.12). Catalysed by glyceraldehyde 3-phosphate dehydrogenase (phosphorylating): gapA (MCOO_04790), MCOO_35520.
